One subsystem of Sulfadiazine-degrading microbial community (Dengtongchu/Community_gsmm), a genome-scale metabolic model of an organism or community that the file does not name: 4 reactions and 2 genes.
The model file names no subsystems; reactions are grouped by the subsystem or pathway that their identifiers have in BiGG, VMH, KEGG or MetaCyc, so a group may be only a fragment of its pathway.

reaction | equation | compartment | EC | gene rule | PMID
Muconate cycloisomerase | Cis,cis-Muconate + H+ <-> Mucolactone | cytosol | 5.5.1.1 | - | -
Mucolactone isomerase | Mucolactone <-> 5-Oxo-4,5-dihydrofuran-2-acetate | cytosol | 5.3.3.4 | - | -
Muconate cycloisomerase | Cis,cis-Muconate + H+ <-> Mucolactone | cytosol | 5.5.1.1 | G_XPB96154_1 [XPB96154_1_Nocardioides_sp__T5] | -
Mucolactone isomerase | Mucolactone <-> 5-Oxo-4,5-dihydrofuran-2-acetate | cytosol | 5.3.3.4 | G_XPB96152_1 [XPB96152_1_Nocardioides_sp__T5] | -

Genes: G_XPB96154_1, G_XPB96152_1

Subsystem: catechol degradation to beta-ketoadipate